AGORA2 Carnobacterium maltaricum DSM 20342: Pentose and glucuronate interconversions
Organism: Carnobacterium maltaricum DSM 20342
3 reactions and 3 genes.
Reactions are grouped by the subsystem they have in other AGORA2 strains.

reaction | equation | compartment | EC | gene rule | PMID
ABTOXy: L-arabinitol:NADP oxidoreductase | L-arabinitol + NADP+ <=> L-arabinose + H+ + NADPH | cytoplasm | 1.1.1.21 | BR77_RS11720 or BR77_RS05515 | -
RBP4E: L-ribulose-phosphate 4-epimerase | L-Ribulose 5-phosphate <=> D-xylulose 5-phosphate(2-) | cytoplasm | 5.1.3.4 | BR77_RS04155 | -
UDPGDr: UDPglucoseNAD+ oxidoreductase | H2O + 2 NAD+ + UDPglucose <=> 3 H+ + 2 NADH + UDP-D-glucuronate | cytoplasm | 1.1.1.22 | - | -

Genes: BR77_RS11720, BR77_RS05515, BR77_RS04155